KBase model GCF_000737575.1: Alternate Carbon Metabolism
Organism: Synechococcus sp. KORDI-49
4 reactions and 4 genes.
The model file names no subsystems; reactions are grouped by the subsystem or pathway that their identifiers have in BiGG, VMH, KEGG or MetaCyc, so a group may be only a fragment of its pathway.

1. Glycolate oxidase
   Glycolate + Ubiquinone-8 <-> Glyoxalate + Ubiquinol-8  (cytosol)
   Genes: KR49_RS11440 and KR49_RS08980 and KR49_RS08970

2. Glycolate oxidase
   Glycolate + Menaquinone 8 -> Glyoxalate + Menaquinol 8  (cytosol)
   Genes: KR49_RS11440 and KR49_RS08980 and KR49_RS08970

3. Glycolate oxidase
   Glycolate + 2-Demethylmenaquinone 8 -> Glyoxalate + 2-Demethylmenaquinol 8  (cytosol)
   Genes: KR49_RS11440 and KR49_RS08980 and KR49_RS08970

4. Amylomaltase (maltohexaose), EC 2.4.1.25
   Maltose + Maltohexaose <-> D-Glucose + Maltoheptaose  (cytosol)
   Genes: KR49_RS03095